Lysine metabolism in Helicobacter pylori NQ4099
Subsystem of AGORA2 Helicobacter pylori NQ4099, a genome-scale metabolic model of Helicobacter pylori NQ4099, version 2.01. It holds 13 reactions and 18 genes.
Reactions are grouped by the subsystem they have in other AGORA2 strains.

- N2-Acetyl-L-aminoadipyl-delta-phosphate + Nicotinamide adenine dinucleotide phosphate - reduced → N2-Acetyl-L-aminoadipate semialdehyde + Nicotinamide adenine dinucleotide phosphate + hydrogenphosphate in the cytoplasm. Lysine biosynthesis AAA pathway 2/AcetylCoA to Lysine, encoded by WP_000860802.1 or AYS69_RS06470. MetaNetX MNXR22677.
- Water + Lysopine + Nicotinamide adenine dinucleotide phosphate ⇌ proton + L-lysine + Nicotinamide adenine dinucleotide phosphate - reduced + Pyruvate in the cytoplasm. N2-(D-1-carboxylethyl)-L-lysine:NADP+ oxidoreductase (L-lysine-forming), encoded by AYS69_RS06310 or WP_001874332.1.
- proton + L-lysine → 1,5-Diaminopentane + Carbon dioxide in the cytoplasm. lysine decarboxylase (EC 4.1.1.18), encoded by AYS69_RS04005 or WP_001158575.1. MetaNetX MNXR3346.
- L-Aspartate 4-semialdehyde + Pyruvate ⇌ 4-hydroxy-tetrahydrodipicolinate + Water + proton in the cytoplasm. 4-hydroxy-tetrahydrodipicolinate synthase, encoded by 992026.3.628.peg.
- 4-hydroxy-tetrahydrodipicolinate + proton + Nicotinamide adenine dinucleotide - reduced ⇌ Water + Nicotinamide adenine dinucleotide + 2,3,4,5-Tetrahydrodipicolinate in the cytoplasm. 4-hydroxy-tetrahydrodipicolinate reductase, encoded by 992026.3.684.peg.
- Water + Succinyl-CoA + 2,3,4,5-Tetrahydrodipicolinate → Coenzyme A + N-Succinyl-2-L-amino-6-oxoheptanedioate in the cytoplasm. tetrahydrodipicolinate succinylase (EC 2.3.1.117), encoded by 992026.3.802.peg. MetaNetX MNXR5036.
- 2-Oxoglutarate + N-Succinyl-LL-2,6-diaminoheptanedioate ⇌ L-glutamate + N-Succinyl-2-L-amino-6-oxoheptanedioate in the cytoplasm. succinyldiaminopimelate transaminase (EC 2.6.1.17), encoded by 992026.3.800_9.peg. MetaNetX MNXR32377.
- Water + Nicotinamide adenine dinucleotide + L-saccharopinate(1-) ⇌ L-allysine + L-glutamate + proton + Nicotinamide adenine dinucleotide - reduced in the cytoplasm. N6-(L-1,3-Dicarboxypropyl)-L-lysine:NAD+ oxidoreductase, encoded by WP_025445905.1. MetaNetX MNXR70279.
- Water + N6-Acetyl-LL-2,6-diaminoheptanedioate ⇌ LL-2,6-Diaminoheptanedioate + Acetate in the cytoplasm. N-acetyl-L,L-diaminopimelate deacetylase (EC 3.5.1.47), encoded by 992026.3.739_17.peg. MetaNetX MNXR6536.
- LL-2,6-Diaminoheptanedioate ⇌ meso-2,6-Diaminoheptanedioate in the cytoplasm. diaminopimelate epimerase (EC 5.1.1.7), encoded by WP_000232406.1 or AYS69_RS03545. MetaNetX MNXR1432.
- meso-2,6-Diaminoheptanedioate + proton → Carbon dioxide + L-lysine in the cytoplasm. diaminopimelate decarboxylase (EC 4.1.1.20), encoded by 992026.3.24_21.peg or 992026.3.624_21.peg. MetaNetX MNXR1430.
- Water + N-Succinyl-LL-2,6-diaminoheptanedioate → LL-2,6-Diaminoheptanedioate + Succinate in the cytoplasm. succinyl-diaminopimelate desuccinylase (EC 3.5.1.18), encoded by 992026.3.344.peg. MetaNetX MNXR4792.
- 2-oxoadipate(2-) + Nicotinamide adenine dinucleotide + Ammonium ⇌ 2-aminomuconate(2-) + Water + proton + Nicotinamide adenine dinucleotide - reduced in the cytoplasm. rxn01421, encoded by WP_001169407.1.

Genes: 992026.3.684.peg, 992026.3.628.peg, WP_000860802.1, AYS69_RS06470, AYS69_RS06310, WP_001874332.1, 992026.3.739_17.peg, 992026.3.24_21.peg, 992026.3.624_21.peg, WP_000232406.1, AYS69_RS03545, AYS69_RS04005, WP_001158575.1, WP_025445905.1, 992026.3.344.peg, 992026.3.800_9.peg, 992026.3.802.peg, WP_001169407.1